Cardiolipin Biosynthesis CL(18:2(9Z,12Z)/20:5(5Z,8Z,11Z,14Z,17Z)/22:5(4Z,7Z,10Z,13Z,16Z)/22:5(4Z,7Z,10Z,13Z,16Z)) (SMP0218464)

Organism: Homo sapiens
Category: Metabolite Pathway / Metabolic

Summary
Cardiolipin (CL) is an important component of the inner mitochondrial membrane where it constitutes about 20% of the total lipid composition. It is essential for the optimal function of numerous enzymes that are involved in mitochondrial energy metabolism (Wikipedia). Cardiolipin biosynthesis occurs mainly in the mitochondria, but there also exists an alternative synthesis route for CDP-diacylglycerol that takes place in the endoplasmic reticulum. This second route may supplement this pathway. All membrane-localized enzymes are coloured dark green in the image. First, dihydroxyacetone phosphate (or glycerone phosphate) from glycolysis is used by the cytosolic enzyme glycerol-3-phosphate dehydrogenase [NAD(+)] to synthesize sn-glycerol 3-phosphate. Second, the mitochondrial outer membrane enzyme glycerol-3-phosphate acyltransferase esterifies an acyl-group to the sn-1 position of sn-glycerol 3-phosphate to form 1-acyl-sn-glycerol 3-phosphate (lysophosphatidic acid or LPA). Third, the enzyme 1-acyl-sn-glycerol-3-phosphate acyltransferase converts LPA into phosphatidic acid (PA or 1,2-diacyl-sn-glycerol 3-phosphate) by esterifying an acyl-group to the sn-2 position of the glycerol backbone. PA is then transferred to the inner mitochondrial membrane to continue cardiolipin synthesis. Fourth, magnesium-dependent phosphatidate cytidylyltransferase catalyzes the conversion of PA into CDP-diacylglycerol. Fifth, CDP-diacylglycerol--glycerol-3-phosphate 3-phosphatidyltransferase synthesizes phosphatidylglycerophosphate (PGP). Sixth, phosphatidylglycerophosphatase and protein-tyrosine phosphatase dephosphorylates PGP to form phosphatidylglycerol (PG). Last, cardiolipin synthase catalyzes the synthesis of cardiolipin by transferring a phosphatidyl group from a second CDP-diacylglycerol to PG. It requires a divalent metal cation cofactor.

References
PMID 16678169, PMID 21173190, PMID 22409430, PMID 16460752, PMID 24549054, PMID 7772607, PMID 14702039, PMID 17974005